One subsystem of 119856.8 (emmamglass/Bacterial_Pathogens_GENRE_Database), a genome-scale metabolic model of Francisella tularensis subsp. tularensis: 11 reactions and 10 genes.
The model file names no subsystems; reactions are grouped by the subsystem or pathway that their identifiers have in BiGG, VMH, KEGG or MetaCyc, so a group may be only a fragment of its pathway.
Gene identifiers with a prefix, such as ftd:AS84_1017, appear to be sequence matches in KEGG and can belong to other species.

- NADP + 2-C-methyl-D-erythritol4-phosphate <=> 1-deoxy-D-xylulose5-phosphate + NADPH + H+ in the cytosol. 1-Deoxy-D-xylulose-5-phosphate isomeroreductase (EC 1.1.1.267), encoded by ftd:AS84_1017.
- 2-C-methyl-D-erythritol2-4-cyclodiphosphate + CMP => 2-phospho-4--cytidine5-diphospho-2-C-methyl-D-erythritol in the cytosol. 2-C-methyl-D-erythritol 2,4-cyclodiphosphate synthase (EC 4.6.1.12), encoded by ftn:FTN_1110.
- ATP + 4--cytidine5-diphospho-2-C-methyl-D-erythritol <=> ADP + H+ + 2-phospho-4--cytidine5-diphospho-2-C-methyl-D-erythritol in the cytosol. Cdp-Me Kinase (EC 2.7.1.148), encoded by ftd:AS84_568.
- S-Farnesyl protein + H2O <=> Peptide + Protein C-terminal S-farnesyl-L-cysteine in the cytosol. CAAX protease (EC 3.4.22.-, 3.4.24.84), encoded by mvu:Metvu_0042.
- 2 H+ + 2-C-methyl-D-erythritol2-4-cyclodiphosphate + 2 Reducedferredoxin <=> H2O + 1-Hydroxy-2-methyl-2-butenyl 4-diphosphate + 2 Oxidizedferredoxin in the cytosol. (E)-4-hydroxy-3-methylbut-2-en-1-yl-diphosphate:oxidized ferredoxin (EC 1.17.7.1), encoded by ftd:AS84_1446.
- 1-Hydroxy-2-methyl-2-butenyl 4-diphosphate + NADH + H+ => H2O + NAD + DMAPP in the cytosol. (E)-4-hydroxy-3-methylbut-2-en-1-yl diphosphate reductase (EC 1.17.1.2), encoded by sth:STH1670 or ftd:AS84_342.
- DMAPP + Isopentenyldiphosphate => PPi + H+ + Geranyldiphosphate in the cytosol. (2E,6E)-farnesyl diphosphate synthetase (EC 2.5.1.1), encoded by ftn:FTN_1470.
- Geranyldiphosphate + Isopentenyldiphosphate => PPi + H+ + Farnesyldiphosphate in the cytosol. (2E,6E)-farnesyl diphosphate synthase (EC 2.5.1.10), encoded by ftn:FTN_1470.
- 5 Isopentenyldiphosphate + Farnesyldiphosphate => 5 PPi + 5 H+ + Farnesylfarnesylgeraniol in the cytosol. (2E,6E)-Farnesyl-Diphosphate:Isopentenyl-Diphosphate Farnesyltranstransferase (Adding 5 Isopentenyl Units) (EC 2.5.1.90), encoded by ftd:AS84_1612.
- NADPH + H+ + 1-Hydroxy-2-methyl-2-butenyl 4-diphosphate => H2O + NADP + Isopentenyldiphosphate in the cytosol. (E)-4-hydroxy-3-methylbut-2-en-1-yl diphosphate reductase (EC 1.17.1.2), encoded by sth:STH1670 or ftd:AS84_342.
- 7 Isopentenyldiphosphate + trans,trans,cis-Geranylgeranyl diphosphate => Bactoprenyl diphosphate + 7 PPi + 7 H+ in the cytosol. Di-Trans,Poly-Cis-Decaprenyl-Diphosphate:Isopentenyl-Diphosphate (EC 2.5.1.31), encoded by ftd:AS84_478.

Genes: ftd:AS84_478, ftn:FTN_1470, ftd:AS84_1017, ftn:FTN_1110, sth:STH1670, ftd:AS84_342, ftd:AS84_1612, mvu:Metvu_0042, ftd:AS84_1446, ftd:AS84_568

Subsystem: Terpenoid backbone biosynthesis